Thiamine metabolism in Staphylococcus aureus M0695
Subsystem of AGORA2 Staphylococcus aureus M0695, a genome-scale metabolic model of Staphylococcus aureus M0695, version 2.01. It holds 12 reactions and 9 genes.

1. 4-amino-5-hydroxymethyl-2-methylpyrimidine synthetase
   5-amino-1-(5-phospho-D-ribosyl)imidazole + H2O → 4-Amino-5-hydroxymethyl-2-methylpyrimidine + glycolaldehyde + 0.5 O2 + phosphate  (cytosol)

2. hydroxymethylpyrimidine kinase (ATP), EC 2.7.1.49
   4-Amino-5-hydroxymethyl-2-methylpyrimidine + ATP → 4-Amino-2-methyl-5-phosphomethylpyrimidine + ADP + H+  (cytosol)
   Genes: B461_RS06220

3. phosphomethylpyrimidine kinase, EC 2.7.4.7
   4-Amino-2-methyl-5-phosphomethylpyrimidine + ATP → 2-Methyl-4-amino-5-hydroxymethylpyrimidine diphosphate + ADP  (cytosol)
   Genes: 1213725.3.2015_18.peg

4. thiamine-phosphate diphosphorylase, EC 2.5.1.3
   2-Methyl-4-amino-5-hydroxymethylpyrimidine diphosphate + 4-Methyl-5-(2-phosphoethyl)-thiazole + H+ → Diphosphate + Thiamin monophosphate  (cytosol)
   Genes: B461_RS06210

5. Thiamin Phosphatase, EC 3.1.3.1, 3.1.3.100, 3.1.3.2
   H2O + Thiamin monophosphate → phosphate + Thiamin  (cytosol)

6. Thiamin Pyrophosphokinase (Ec 2.7.6.2)
   ATP + Thiamin → AMP + H+ + Thiamine diphosphate  (cytosol)
   Genes: B461_RS13725

7. thiaminase, EC 3.5.99.2
   H2O + Thiamin → 4-Amino-5-hydroxymethyl-2-methylpyrimidine + 4-Methyl-5-(2-hydroxyethyl)-thiazole + H+  (cytosol)
   Genes: B461_RS06225

8. hydroxyethylthiazole kinase, EC 2.7.1.50
   4-Methyl-5-(2-hydroxyethyl)-thiazole + ATP → 4-Methyl-5-(2-phosphoethyl)-thiazole + ADP + H+  (cytosol)
   Genes: B461_RS06215

9. Thiamine-phosphate diphosphorylase
   2-Methyl-4-amino-5-hydroxymethylpyrimidine diphosphate + 4-Methyl-5-[2-(phosphonooxy)ethyl]-1,3-thiazole-2-carboxylate + 2 H+ ⇌ CO2 + Diphosphate + Thiamin monophosphate  (cytosol)
   Genes: 1213725.3.2013_5.peg

10. 4-amino-2-methyl-5-phosphomethylpyrimidine synthetase
   5-amino-1-(5-phospho-D-ribosyl)imidazole + H2O + NAD+ → 4-Amino-2-methyl-5-phosphomethylpyrimidine + 2 Formate + 3 H+ + NADH  (cytosol)

11. tRNA uracil 4-sulfurtransferase
   Adenylyl-[ThiS protein] + S-sulfanylcysteine-[IscS protein] + NADPH ⇌ AMP + HS-[IscS protein] + NADP+ + Thiocarboxy-[ThiS protein]  (cytosol)
   Genes: 1213725.3.1611_21.peg

12. thiazole phosphate synthesis
   ATP + L-cysteine + 1-deoxy-D-xylulose 5-phosphate + L-tyrosine → 4-Hydroxy-benzyl alcohol + 4-Methyl-5-(2-phosphoethyl)-thiazole + L-alanine + AMP + CO2 + H2O + H+ + Diphosphate  (cytosol)
   Genes: B461_RS15680 and unknown genes